Ribosome - Sinorhizobium meliloti BL225C
KEGG pathway smq03010
Organism: Sinorhizobium meliloti BL225C (Prokaryotes > Bacteria > Alphaproteobacteria > Sinorhizobium)
The steps and any description are KEGG's general ones. This genome's genes are matched to them by orthology.
Only part of this genome's gene assignments is listed here.
Class: Genetic Information Processing > Translation

Genes
SinmeB_R0055: 16S ribosomal RNA [K01977]
SinmeB_0994: ribosomal protein L14 [K02874]
SinmeB_1000: ribosomal protein L18 [K02881]
SinmeB_0989: ribosomal protein L22 [K02890]
SinmeB_2181: 50S ribosomal protein L25 [K02897]
SinmeB_2618: 50S ribosomal protein L36 [K02919]
SinmeB_0996: ribosomal protein L5 [K02931]
SinmeB_3359: ribosomal protein S1 [K02945]
SinmeB_3014: 30S ribosomal protein S16 [K02959]
SinmeB_0988: ribosomal protein S19 [K02965]
SinmeB_2685: 30S ribosomal protein S21 [K02970]
SinmeB_0990: ribosomal protein S3 [K02982]
SinmeB_0998: ribosomal protein S8 [K02994]
